Sphingolipid metabolism in Cutibacterium acnes HL027PA1
Subsystem of AGORA2 Cutibacterium acnes HL027PA1, a genome-scale metabolic model of Cutibacterium acnes HL027PA1, version 2.01. It holds 11 reactions and 10 genes.

1. N-Acetyl-D-galactosaminyl-(N-acetylneuraminyl)-D-galactosyl-D-glucosylceramide Hydrolase (AGAGGCERH)
   N-Acetyl-D-galactosaminyl-1,4-beta-N-acetylneuraminyl-2,3-alpha-D- galactosyl-1,4-beta-D-glucosylceramide + H2O ⇌ N-acetylneuraminate + GA2  (cytosol)
   Genes: HMPREF9609_RS06395

2. (N-Acetylneuraminyl)-D-galactosyl-D-glucosylceramide hydrolase (DGALGCH)
   beta-D-Galactosyl-1,4-beta-D-glucosylceramide + N-acetylneuraminate ⇌ alpha-N-acetylneuraminosyl-(2->3)-beta-D-galactosyl-(1->4)-beta-D-glucosylceramide(1-) + H2O  (cytosol)
   Genes: HMPREF9609_RS06395

3. beta-D-Galactosyl-1,4-beta-D-glucosylceramide galactohydrolase (BGBGCGH)
   beta-D-Galactosyl-1,4-beta-D-glucosylceramide + H2O ⇌ D-Galactose + D-glucosyl-N-acylsphingosine  (cytosol)
   Genes: HMPREF9609_RS10025 or HMPREF9609_RS11045 or WP_002525148.1 or WP_002525147.1 or HMPREF9609_RS10030

4. beta-D-Galactosyl-1,4-beta-D-glucosylceramide galactohydrolase (BGSLGCGH)
   beta-D-Galactosyl-1,4-beta-D-glucosylceramide + H2O ⇌ beta D-Galactose + D-glucosyl-N-acylsphingosine  (cytosol)
   Genes: WP_002525148.1 or HMPREF9609_RS11045 or HMPREF9609_RS10025 or HMPREF9609_RS10030 or WP_002525147.1

5. Phosphatidate Phosphatase (HMR_0767), EC 3.1.3.4
   ceramide 1-phosphate(2-) + H2O → N-acylsphingosine + phosphate  (cytosol)
   Genes: WP_032505200.1

6. Phosphatidate Phosphatase (HMR_0775), EC 3.1.3.4
   H2O + sphingosine 1-phosphate(1-) → phosphate + sphingosine(1+)  (cytosol)
   Genes: WP_032505200.1

7. Sphingomyelin Phosphodiesterase (HMR_0795), EC 3.1.4.12
   H2O + sphingomyelin betaine → choline phosphate(1-) + N-acylsphingosine + H+  (cytosol)
   Genes: HMPREF9609_RS11270 or HMPREF9609_RS11265

8. S-Adenosyl-L-Methionine:Phosphodimethylethanolamine N-Methyltransferase (r0789), EC 2.1.1.103
   Phosphodimethylethanolamine + S-Adenosyl-L-methionine ⇌ S-Adenosyl-L-homocysteine + choline phosphate(1-)  (cytosol)
   Genes: WP_002515085.1

9. S-Adenosyl-L-Methionine:Methylethanolamine Phosphate N-Methyltransferase (r0788), EC 2.1.1.103
   N-methylethanolaminium phosphate(1-) + S-Adenosyl-L-methionine ⇌ Phosphodimethylethanolamine + S-Adenosyl-L-homocysteine + 2 H+  (cytosol)
   Genes: WP_002515085.1

10. Sialidase, Cytosol (Neu2) (NEU21)
   N-acetylneuraminosyl-D-galactosyl-N-acetyl-D-galactosaminyl-(N-acetylneuraminosyl)-D-galactosyl-D-glucosylceramide dianion + H2O → N-acetylneuraminate + ganglioside GM1  (cytosol)
   Genes: HMPREF9609_RS06395

11. 3-Sn-Phosphatidate Phosphohydrolase Sphingolipid Metabolism (r0787), EC 3.1.3.4
   H2O + (2S,3R)-2-azaniumyl-3-hydroxyoctadecyl phosphate → phosphate + sphinganine(1+)  (cytosol)
   Genes: WP_032505200.1

Genes: HMPREF9609_RS06395, HMPREF9609_RS10025, HMPREF9609_RS11045, WP_002525148.1, WP_002525147.1, HMPREF9609_RS10030, WP_032505200.1, HMPREF9609_RS11270, HMPREF9609_RS11265, WP_002515085.1